Reactions with no subsystem in Clostridium acetobutylicum ATCC 824 (part 2 of 2)
Subsystem of Clostridium_acetobutylicum_ATCC_824_SEED_model (marcelo-nd/bacarena_DF), a genome-scale metabolic model of Clostridium acetobutylicum ATCC 824. It holds 190 reactions and 9 genes.

- H2O + 1-Acyl-sn-glycero-3-phosphoglycerol octadec-11-enoyl <-> H+ + Glycerophosphoglycerol + octadecenoate in the cytosol_0. Lysophospholipase L1 (2-acylglycerophosphoglycerol, n-C18:1) (periplasm) (EC 3.1.1.5), encoded by fig|272562.61.peg.137.
- H2O + 2-Acyl-sn-glycero-3-phosphoglycerol hexadec-9-enoyl <-> H+ + Glycerophosphoglycerol + hexadecenoate in the cytosol_0. Lysophospholipase L2 (2-acylglycerophosphoglycerol, n-C16:1) (EC 3.1.1.5), encoded by fig|272562.61.peg.137.
- H2O + 2-Acyl-sn-glycero-3-phosphoethanolamine hexadec-9-enoyl <-> H+ + Glycerophosphoethanolamine + hexadecenoate in the cytosol_0. Lysophospholipase L2 (2-acylglycerophosphoethanolamine, n-C16:1) (EC 3.1.1.5), encoded by fig|272562.61.peg.137.
- H2O + 1-Acyl-sn-glycero-3-phosphoethanolamine tetradec-7-enoyl <-> H+ + Glycerophosphoethanolamine + tetradecenoate in the cytosol_0. Lysophospholipase L1 (2-acylglycerophosphoethanolamine, n-C14:1) (periplasm) (EC 3.1.1.5), encoded by fig|272562.61.peg.137.
- H2O + Deoxylimonate <-> H+ + Deoxylimononic acid D-ring-lactone in the cytosol_0. Deoxylimonate A-ring-lactonohydrolase (EC 3.1.1.46), encoded by fig|272562.61.peg.137.
- NAD + 5beta-Cholestane-3alpha,7alpha,26-triol <-> NADH + H+ + 3alpha,7alpha-Dihydroxy-5beta-cholestan-26-al in the cytosol_0. rxn03282 (EC 1.1.1.1), encoded by fig|272562.61.peg.168 or fig|272562.61.peg.62 or fig|272562.61.peg.36.
- H2O + 1-tetradec-7-enoyl-sn-glycerol 3-phosphate -> 2 H+ + Glycerol-3-phosphate + tetradecenoate in the cytosol_0. Lysophospholipase L1 (2-acylglycerophosphotidate, n-C14:1) (periplasm) (EC 3.1.1.5), encoded by fig|272562.61.peg.137.
- NAD + Secondary alcohol <-> NADH + H+ + Ketone in the cytosol_0. Secondary_alcohol:NAD+ oxidoreductase (EC 1.1.1.1), encoded by fig|272562.61.peg.62 or fig|272562.61.peg.36 or fig|272562.61.peg.168.
- H2O + 2-Acyl-sn-glycero-3-phosphoglycerol tetradec-7-enoyl -> H+ + Glycerophosphoglycerol + tetradecenoate in the cytosol_0. Lysophospholipase L2 (2-acylglycerophosphoglycerol, n-C14:1) (EC 3.1.1.5), encoded by fig|272562.61.peg.137.
- H2O + Arbutin-6P <-> D-glucose-6-phosphate + Quinol in the cytosol_0. Arbutin 6-phosphate glucohydrolase (EC 3.2.1.86), encoded by fig|272562.61.peg.11.
- H2O + Salicin-6P -> D-glucose-6-phosphate + Saligenin in the cytosol_0. 6 phospho beta glucosidase, encoded by fig|272562.61.peg.11.
- H2O + 5-Hydroxyisourate -> CO2 + H+ + (R)-Allantoin in the cytosol_0. rxn04132, encoded by unknown gene.
- H2O + 2-Acyl-sn-glycero-3-phosphoethanolamine tetradec-7-enoyl -> H+ + Glycerophosphoethanolamine + tetradecenoate in the cytosol_0. Lysophospholipase L2 (2-acylglycerophosphoethanolamine, n-C14:1) (EC 3.1.1.5), encoded by fig|272562.61.peg.137.
- H+ + 2-Oxo acid <-> CO2 + RCHO in the cytosol_0. 2 oxo acid carboxy lyase aldehyde forming (EC 4.1.1.1), encoded by fig|272562.61.peg.26.
- H2O + H+ + L-2-Lysophosphatidylethanolamine -> Glycerophosphoethanolamine + ocdca in the cytosol_0. Lysophospholipase L1 (2-acylglycerophosphoethanolamine, n-C18:0) (periplasm) (EC 3.1.1.5), encoded by fig|272562.61.peg.137.
- H2O + 2-tetradec-7-enoyl-sn-glycerol 3-phosphate -> 2 H+ + Glycerol-3-phosphate + tetradecenoate in the cytosol_0. Lysophospholipase L2 (2-acylglycerophosphotidate, n-C14:1) (EC 3.1.1.5), encoded by fig|272562.61.peg.137.
- H2O + cellobiose 6-phoshate -> D-Glucose + D-glucose-6-phosphate in the cytosol_0. 6 phospho beta D glucosyl 1 4 D glucose 6 phosphoglucohydrolase (EC 3.2.1.86), encoded by fig|272562.61.peg.11 or fig|272562.61.peg.11.
- H2O + 5-Hydroxyisourate -> CO2 + H+ + Allantoin in the cytosol_0. rxn04133, encoded by unknown gene.
- 6 FADH2 + 7 NADH + AMP + 2 H+ + 8 Acetyl-CoA + PPi -> 7 NAD + 8 CoA + 6 FAD + 7 H2O + ATP + hexadecenoate in the cytosol_0. Fatty acid oxidation (n-C16:1), encoded by unknown gene.
- -> Protein biosynthesis in the cytosol_0. Protein biosynthesis, encoded by unknown gene.
- 3 H+ + GMP + 2 Phosphate -> 2 H2O + GTP in the cytosol_0. GTP diphosphohydrolase, encoded by unknown gene.
- NAD + H+ + 2 Cob(I)yrinate diamide -> NADH + 2 Cob(II)yrinate diamide in the cytosol_0. cob(II)yrinic acid a,c-diamide reductase, encoded by unknown gene.
- Thiamin + 2 H+ + 2 Phosphate -> TPP + 2 H2O in the cytosol_0. thiamin diphosphatase, extracellular, encoded by unknown gene.
- Dextrin + 5 H2O -> 6 D-Glucose in the cytosol_0. Maltodextrin glucosidase (dextrin), encoded by unknown gene.
- H2O + NAD + Squalene 2,3-oxide -> H+ + NADH + O2 + Supraene in the cytosol_0. Squalene epoxidase, endoplasmic reticular (NAD), encoded by unknown gene.
- H2O + 30 UDP-N-acetyl-D-galactosamine + 30 UDP-glucose -> 30 UMP + tcam + 30 H+ + 30 UDP in the cytosol_0. TECA4S, encoded by unknown gene.
- N-Acetyl-D-glucosamine + Phosphate + 2 H+ + UMP -> UDP-N-acetylglucosamine + 2 H2O in the cytosol_0. Tag O reaction for initiation of teichoic acid, encoded by unknown gene.
- Phosphate + ADP + Ala-Gln + H+ -> L-Glutamine + ATP + L-Alanine in the cytosol_0. L-amino acid ligase (ala-gln), encoded by unknown gene.
- SHCHC + Pyruvate + CO2 -> H+ + 2-Oxoglutarate + Isochorismate in the cytosol_0. menaquinone biosynthesis protein related (EC 2.5.1.64, 4.1.1.71, 4.1.3.-), encoded by unknown gene.
- H+ + 3',5'-Cyclic CMP + PPi -> CTP in the cytosol_0. CTP diphosphate lyase cyclizing 3 5 cyclic CMP forming (EC 4.6.1.6), encoded by unknown gene.
- -> RNA transcription in the cytosol_0. RNA transcription, encoded by unknown gene.
- -> DNA replication in the cytosol_0. DNA replication, encoded by unknown gene.
- AMP + 2 Phosphate + 3 H+ -> ATP + 2 H2O in the cytosol_0. ATP diphosphohydrolase phosphate forming (EC 3.6.1.5), encoded by unknown gene.
- N-Acetyl-beta-D-mannosaminyl-1,4-N-acetyl-D- glucosaminyldiphosphoundecaprenol + 45 CDPglycerol -> 45 H+ + Prenol-45n teichoic acid + 45 CMP in the cytosol_0. CDP-glycerol:poly(glycerophosphate) glycerophosphotransferase (EC 2.7.8.12), encoded by unknown gene.
- Prenol-45n teichoic acid + 45 UDP-glucose -> 45 UDP + Prenol-45n teichoic acid-glucose substituted in the cytosol_0. Poly(glycerol-phosphate) alpha-glucosyltransferase (EC 2.4.1.52), encoded by unknown gene.
- 45 D-Alanine + Prenol-45n teichoic acid + 45 ATP -> Prenol-45n teichoic acid-alanine substituted + 45 AMP + 45 PPi + 90 H+ in the cytosol_0. D-alanine-poly(phosphoribitol) ligase (EC 6.1.1.13), encoded by unknown gene.
- 8 NADH + 9 Acetyl-CoA + 7 H2O2 + 9 H+ -> 7 O2 + 8 CoA + Octadecenoyl-CoA + 8 NAD + 8 H2O in the cytosol_0. Fatty acid oxidation (double bond on odd num. carbon), peroxisomal, encoded by unknown gene.
- AMP + PPi + Octadecenoyl-CoA -> CoA + octadecenoate + ATP in the cytosol_0. fatty-acid--CoA ligase (octadecenoate), encoded by unknown gene.
- 2-Octaprenyl-6-methoxyphenol + O2 -> H2O + 2-Octaprenyl-6-methoxy-1,4-benzoquinone in the cytosol_0. 2-octaprenyl-6-methoxyphenol hydroxylase, encoded by unknown gene.
- O2 + 2 2-Octaprenylphenol -> 2 2-Octaprenyl-6-hydroxyphenol in the cytosol_0. 2-octaprenylphenol hydroxylase, encoded by unknown gene.
- 3 Phosphate + 3 H+ + Guanosine -> GTP + 3 H2O in the cytosol_0. Nucleoside triphosphatase, encoded by unknown gene.
- Gly-Met + ADP + Phosphate + H+ -> Glycine + L-Methionine + ATP in the cytosol_0. L-amino acid ligase (Gly-Met), encoded by unknown gene.
- Malonyl-acyl-carrierprotein- + 7-methyl-octanoyl-ACP -> CO2 + ACP + 9-methyl-3-oxo-decanoyl-ACP in the cytosol_0. 7-methyl-octanoyl-ACP:malonyl-[acyl-carrier-protein] C-acyltransferase (decarboxylating) (EC 2.3.1.0), encoded by fig|272562.61.peg.91 and unknown gene.
- 2-Methylbutyryl-CoA + ACP -> 2-methylbutyryl-ACP + H+ + CoA in the cytosol_0. 2-methylbutanoyl-CoA:[acyl-carrier-protein] transferase (EC 2.3.1.0), encoded by unknown gene.
- Malonyl-acyl-carrierprotein- + 2-methylbutyryl-ACP -> CO2 + ACP + 4-methyl-3-oxo-hexanoyl-ACP in the cytosol_0. 4-methyl-3-oxo-hexanoyl-ACP:malonyl-[acyl-carrier-protein] C-acyltransferase (decarboxylating) (EC 2.3.1.0), encoded by unknown gene and fig|272562.61.peg.91.
- Octadecanoyl-ACP + 8 H2O + 7 CO2 + 16 NADP + 7 ACP -> 7 Malonyl-acyl-carrierprotein- + 15 H+ + Acetoacetyl-ACP + 16 NADPH in the cytosol_0. Fatty acid biosynthesis n C18 0, encoded by unknown gene.
- Malonyl-acyl-carrierprotein- + 6-methyl-octanoyl-ACP -> CO2 + ACP + 8-methyl-3-oxo-decanoyl-ACP in the cytosol_0. 6-methyl-octanoyl-ACP:malonyl-[acyl-carrier-protein] C-acyltransferase (decarboxylating) (EC 2.3.1.0), encoded by unknown gene and fig|272562.61.peg.91.
- Isovaleryl-CoA + ACP -> isovaleryl-ACP + H+ + CoA in the cytosol_0. 3-methylbutanoyl-CoA:[acyl-carrier-protein] transferase (EC 2.3.1.0), encoded by unknown gene.
- Malonyl-acyl-carrierprotein- + isovaleryl-ACP -> CO2 + ACP + 5-methyl-3-oxo-hexanoyl-ACP in the cytosol_0. 3-methylbutanoyl-ACP:malonyl-[acyl-carrier-protein] C-acyltransferase (decarboxylating) (EC 2.3.1.0), encoded by fig|272562.61.peg.91 and unknown gene.
- 5-methyl-3-oxo-hexanoyl-ACP + H+ + NADPH -> 5-methyl-3-hydroxy-hexanoyl-ACP + NADP in the cytosol_0. 5-methyl-3-oxo-hexanoyl-ACP:NADP+ oxidoreductase (EC 1.1.1.0), encoded by unknown gene.
- 5-methyl-3-hydroxy-hexanoyl-ACP -> 5-methyl-trans-hex-2-enoyl-ACP + H2O in the cytosol_0. 5-methyl-3-hydroxy-hexanoyl-ACP hydro-lyase (EC 4.2.1.0), encoded by unknown gene.
- NADPH + 5-methyl-trans-hex-2-enoyl-ACP + H+ -> 5-methyl-hexanoyl-ACP + NADP in the cytosol_0. 5-methyl-trans-hex-2-enoyl-ACP:NADP+ oxidoreductase (A-specific) (EC 1.3.1.0), encoded by unknown gene.
- Malonyl-acyl-carrierprotein- + 5-methyl-hexanoyl-ACP -> CO2 + ACP + 7-methyl-3-oxo-octanoyl-ACP in the cytosol_0. 5-methyl-hexanoyl-ACP:malonyl-[acyl-carrier-protein] C-acyltransferase (decarboxylating) (EC 2.3.1.0), encoded by fig|272562.61.peg.91 and unknown gene.
- 7-methyl-3-oxo-octanoyl-ACP + NADPH + H+ -> NADP + 7-methyl-3-hydroxy-octanoyl-ACP in the cytosol_0. 7-methyl-3-oxo-octanoyl-ACP:NADP+ oxidoreductase (EC 1.1.1.0), encoded by unknown gene.
- 7-methyl-3-hydroxy-octanoyl-ACP -> H2O + 7-methyl-trans-oct-2-enoyl-ACP in the cytosol_0. 7-methyl-3-hydroxy-octanoyl-ACP hydro-lyase (EC 4.2.1.0), encoded by unknown gene.
- 7-methyl-trans-oct-2-enoyl-ACP + H+ + NADH -> NAD + 7-methyl-octanoyl-ACP in the cytosol_0. 7-methyl-trans-oct-2-enoyl-ACP:NAD+ oxidoreductase (A-specific) (EC 1.3.1.0), encoded by unknown gene.
- H+ + 8-methyl-3-oxo-decanoyl-ACP + NADPH -> 8-methyl-3-hydroxy-decanoyl-ACP + NADP in the cytosol_0. 8-methyl-3-oxo-decanoyl-ACP:NADP+ oxidoreductase (EC 1.1.1.0), encoded by unknown gene.
- 8-methyl-3-hydroxy-decanoyl-ACP -> 8-methyl-trans-dec-2-enoyl-ACP + H2O in the cytosol_0. 8-methyl-3-hydroxy-decanoyl-ACP hydro-lyase (EC 4.2.1.0), encoded by unknown gene.
- NADH + 8-methyl-trans-dec-2-enoyl-ACP + H+ -> 8-methyl-decanoyl-ACP + NAD in the cytosol_0. 8-methyl-trans-dec-2-enoyl-ACP:NAD+ oxidoreductase (A-specific) (EC 1.3.1.0), encoded by unknown gene.
- Malonyl-acyl-carrierprotein- + 8-methyl-decanoyl-ACP -> CO2 + ACP + 10-methyl-3-oxo-dodecanoyl-ACP in the cytosol_0. 8-methyl-decanoyl-ACP:malonyl-[acyl-carrier-protein] C-acyltransferase (decarboxylating) (EC 2.3.1.0), encoded by fig|272562.61.peg.91 and unknown gene.
- H+ + 10-methyl-3-oxo-dodecanoyl-ACP + NADPH -> NADP + 10-methyl-3-hydroxy-dodecanoyl-ACP in the cytosol_0. 10-methyl-3-oxo-dodecanoyl-ACP:NADP+ oxidoreductase (EC 1.1.1.0), encoded by unknown gene.
- 10-methyl-3-hydroxy-dodecanoyl-ACP -> H2O + 10-methyl-trans-dodec-2-enoyl-ACP in the cytosol_0. 10-methyl-3-hydroxy-dodecanoyl-ACP hydro-lyase (EC 4.2.1.0), encoded by unknown gene.
- NADPH + 10-methyl-trans-dodec-2-enoyl-ACP + H+ -> NADP + 10-methyl-dodecanoyl-ACP in the cytosol_0. 10-methyl-trans-dodec-2-enoyl-ACP:NADP+ oxidoreductase (A-specific) (EC 1.3.1.0), encoded by unknown gene.
- Malonyl-acyl-carrierprotein- + 10-methyl-dodecanoyl-ACP -> CO2 + ACP + 12-methyl-3-oxo-tetra-decanoyl-ACP in the cytosol_0. 10-methyl-dodecanoyl-ACP:malonyl-[acyl-carrier-protein] C-acyltransferase (decarboxylating) (EC 2.3.1.0), encoded by fig|272562.61.peg.91 and unknown gene.
- NADPH + 12-methyl-3-oxo-tetra-decanoyl-ACP + H+ -> 12-methyl-3-hydroxy-tetra-decanoyl-ACP + NADP in the cytosol_0. 12-methyl-3-oxo-tetra-decanoyl-ACP:NADP+ oxidoreductase (EC 1.1.1.0), encoded by unknown gene.
- 12-methyl-3-hydroxy-tetra-decanoyl-ACP -> H2O + 12-methyl-trans-tetra-dec-2-enoyl-ACP in the cytosol_0. 12-methyl-3-hydroxy-tetra-decanoyl-ACP hydro-lyase (EC 4.2.1.0), encoded by unknown gene.
- 12-methyl-trans-tetra-dec-2-enoyl-ACP + NADH + H+ -> NAD + 12-methyl-tetra-decanoyl-ACP in the cytosol_0. 12-methyl-trans-tetra-dec-2-enoyl-ACP:NAD+ oxidoreductase (A-specific) (EC 1.3.1.0), encoded by unknown gene.
- Malonyl-acyl-carrierprotein- + 12-methyl-tetra-decanoyl-ACP -> CO2 + ACP + 14-methyl-3-oxo-hexa-decanoyl-ACP in the cytosol_0. 12-methyl-tetra-decanoyl-ACP:malonyl-[acyl-carrier-protein] C-acyltransferase (decarboxylating) (EC 2.3.1.0), encoded by fig|272562.61.peg.91 and unknown gene.
- H+ + 14-methyl-3-oxo-hexa-decanoyl-ACP + NADPH -> 14-methyl-3-hydroxy-hexa-decanoyl-ACP + NADP in the cytosol_0. 14-methyl-3-oxo-hexa-decanoyl-ACP:NADP+ oxidoreductase (EC 1.1.1.0), encoded by unknown gene.
- 14-methyl-3-hydroxy-hexa-decanoyl-ACP -> H2O + 14-methyl-trans-hexa-dec-2-enoyl-ACP in the cytosol_0. 14-methyl-3-hydroxy-hexa-decanoyl-ACP hydro-lyase (EC 4.2.1.0), encoded by unknown gene.
- NADPH + 14-methyl-trans-hexa-dec-2-enoyl-ACP + H+ -> NADP + 14-methyl-hexa-decanoyl-ACP in the cytosol_0. 14-methyl-trans-hexa-dec-2-enoyl-ACP:NADP+ oxidoreductase (A-specific) (EC 1.3.1.0), encoded by unknown gene.
- CoA + 14-methyl-hexa-decanoyl-ACP + 2 H+ -> ACP + fa12coa in the cytosol_0. 14-methyl-hexa-decanoyl-ACP:[acyl-carrier-protein] transferase (EC 2.3.1.0), encoded by unknown gene.
- Malonyl-acyl-carrierprotein- + 13-methyl-tetra-decanoyl-ACP -> CO2 + ACP + 15-methyl-3-oxo-hexa-decanoyl-ACP in the cytosol_0. 13-methyl-tetra-decanoyl-ACP:malonyl-[acyl-carrier-protein] C-acyltransferase (decarboxylating) (EC 2.3.1.0), encoded by unknown gene and fig|272562.61.peg.91.
- NADPH + 15-methyl-3-oxo-hexa-decanoyl-ACP + H+ -> 15-methyl-3-hydroxy-hexa-decanoyl-ACP + NADP in the cytosol_0. 15-methyl-3-oxo-hexa-decanoyl-ACP:NADP+ oxidoreductase (EC 1.1.1.0), encoded by unknown gene.
- 15-methyl-3-hydroxy-hexa-decanoyl-ACP -> H2O + 15-methyl-trans-hexa-dec-2-enoyl-ACP in the cytosol_0. 15-methyl-3-hydroxy-hexa-decanoyl-ACP hydro-lyase (EC 4.2.1.0), encoded by unknown gene.
- 15-methyl-trans-hexa-dec-2-enoyl-ACP + H+ + NADPH -> 15-methyl-hexa-decanoyl-ACP + NADP in the cytosol_0. 15-methyl-trans-hexa-dec-2-enoyl-ACP:NADP+ oxidoreductase (A-specific) (EC 1.3.1.0), encoded by unknown gene.
- 2 H+ + 15-methyl-hexa-decanoyl-ACP + CoA -> fa11coa + ACP in the cytosol_0. 15-methyl-hexa-decanoyl-ACP:[acyl-carrier-protein] transferase (EC 2.3.1.0), encoded by unknown gene.
- Malonyl-acyl-carrierprotein- + 11-methyl-dodecanoyl-ACP -> CO2 + ACP + 13-methyl-3-oxo-tetra-decanoyl-ACP in the cytosol_0. 11-methyl-dodecanoyl-ACP:malonyl-[acyl-carrier-protein] C-acyltransferase (decarboxylating) (EC 2.3.1.0), encoded by unknown gene and fig|272562.61.peg.91.
- NADPH + 13-methyl-3-oxo-tetra-decanoyl-ACP + H+ -> 13-methyl-3-hydroxy-tetra-decanoyl-ACP + NADP in the cytosol_0. 13-methyl-3-oxo-tetra-decanoyl-ACP:NADP+ oxidoreductase (EC 1.1.1.0), encoded by unknown gene.
- 13-methyl-3-hydroxy-tetra-decanoyl-ACP -> H2O + 13-methyl-trans-tetra-dec-2-enoyl-ACP in the cytosol_0. 13-methyl-3-hydroxy-tetra-decanoyl-ACP hydro-lyase (EC 4.2.1.0), encoded by unknown gene.
- H+ + 13-methyl-trans-tetra-dec-2-enoyl-ACP + NADH -> NAD + 13-methyl-tetra-decanoyl-ACP in the cytosol_0. 13-methyl-trans-tetra-dec-2-enoyl-ACP:NAD+ oxidoreductase (A-specific) (EC 1.3.1.0), encoded by unknown gene.
- Malonyl-acyl-carrierprotein- + 4-methyl-pentanoyl-ACP -> CO2 + ACP + 6-methyl-3-oxo-heptanoyl-ACP in the cytosol_0. 4-methyl-pentanoyl-ACP:malonyl-[acyl-carrier-protein] C-acyltransferase (decarboxylating) (EC 2.3.1.0), encoded by unknown gene and fig|272562.61.peg.91.
- Malonyl-acyl-carrierprotein- + 6-methyl-heptanoyl-ACP -> CO2 + ACP + 8-methyl-3-oxo-nonanoyl-ACP in the cytosol_0. 6-methyl-heptanoyl-ACP:malonyl-[acyl-carrier-protein] C-acyltransferase (decarboxylating) (EC 2.3.1.0), encoded by fig|272562.61.peg.91 and unknown gene.
- Malonyl-acyl-carrierprotein- + 9-methyl-decanoyl-ACP -> CO2 + ACP + 11-methyl-3-oxo-dodecanoyl-ACP in the cytosol_0. 9-methyl-decanoyl-ACP:malonyl-[acyl-carrier-protein] C-acyltransferase (decarboxylating) (EC 2.3.1.0), encoded by fig|272562.61.peg.91 and unknown gene.
- NADPH + H+ + 11-methyl-3-oxo-dodecanoyl-ACP -> NADP + 11-methyl-3-hydroxy-dodecanoyl-ACP in the cytosol_0. 11-methyl-3-oxo-dodecanoyl-ACP:NADP+ oxidoreductase (EC 1.1.1.0), encoded by unknown gene.
- 11-methyl-3-hydroxy-dodecanoyl-ACP -> H2O + 11-methyl-trans-dodec-2-enoyl-ACP in the cytosol_0. 11-methyl-3-hydroxy-dodecanoyl-ACP hydro-lyase (EC 4.2.1.0), encoded by unknown gene.
- 11-methyl-trans-dodec-2-enoyl-ACP + NADH + H+ -> 11-methyl-dodecanoyl-ACP + NAD in the cytosol_0. 11-methyl-trans-dodec-2-enoyl-ACP:NAD+ oxidoreductase (A-specific) (EC 1.3.1.0), encoded by unknown gene.
- Malonyl-acyl-carrierprotein- + 12-methyl-tridecanoyl-ACP -> CO2 + ACP + 14-methyl-3-oxo-pentadecanoyl-ACP in the cytosol_0. 12-methyl-tridecanoyl-ACP:malonyl-[acyl-carrier-protein] C-acyltransferase (decarboxylating) (EC 2.3.1.0), encoded by fig|272562.61.peg.91 and unknown gene.
- Malonyl-acyl-carrierprotein- + isobutyryl-ACP -> CO2 + ACP + 4-methyl-3-oxo-pentanoyl-ACP in the cytosol_0. 2-methylpropionyl-ACP:malonyl-[acyl-carrier-protein] C-acyltransferase (decarboxylating) (EC 2.3.1.0), encoded by fig|272562.61.peg.91 and unknown gene.
- Malonyl-acyl-carrierprotein- + 4-methyl-hexanoyl-ACP -> CO2 + ACP + 6-methyl-3-oxo-octanoyl-ACP in the cytosol_0. 4-methyl-hexanoyl-ACP:malonyl-[acyl-carrier-protein] C-acyltransferase (decarboxylating) (EC 2.3.1.0), encoded by fig|272562.61.peg.91 and unknown gene.
- NADPH + H+ + 6-methyl-3-oxo-octanoyl-ACP -> NADP + 6-methyl-3-hydroxy-octanoyl-ACP in the cytosol_0. 6-methyl-3-oxo-octanoyl-ACP:NADP+ oxidoreductase (EC 1.1.1.0), encoded by unknown gene.
- 6-methyl-3-hydroxy-octanoyl-ACP -> 6-methyl-trans-oct-2-enoyl-ACP + H2O in the cytosol_0. 6-methyl-3-hydroxy-octanoyl-ACP hydro-lyase (EC 4.2.1.0), encoded by unknown gene.
- H+ + 6-methyl-trans-oct-2-enoyl-ACP + NADH -> NAD + 6-methyl-octanoyl-ACP in the cytosol_0. 6-methyl-trans-oct-2-enoyl-ACP:NAD+ oxidoreductase (A-specific) (EC 1.3.1.0), encoded by unknown gene.
- hexadecanoyl-acp + Malonyl-acyl-carrierprotein- -> CO2 + ACP + 3-Oxooctodecanoyl-ACP in the cytosol_0. 3-Oxooctodecanoyl-ACP:malonyl-[acyl-carrier-protein] C-acyltransferase (decarboxylating) (EC 2.3.1.0), encoded by fig|272562.61.peg.91 and unknown gene.
- Malonyl-acyl-carrierprotein- + 8-methyl-nonanoyl-ACP -> CO2 + ACP + 10-methyl-3-oxo-undecanoyl-ACP in the cytosol_0. 8-methyl-nonanoyl-ACP:malonyl-[acyl-carrier-protein] C-acyltransferase (decarboxylating) (EC 2.3.1.0), encoded by unknown gene and fig|272562.61.peg.91.
- Malonyl-acyl-carrierprotein- + 10-methyl-undecanoyl-ACP -> CO2 + ACP + 12-methyl-3-oxo-tridecanoyl-ACP in the cytosol_0. 10-methyl-undecanoyl-ACP:malonyl-[acyl-carrier-protein] C-acyltransferase (decarboxylating) (EC 2.3.1.0), encoded by fig|272562.61.peg.91 and unknown gene.
- 4-methyl-3-oxo-hexanoyl-ACP + NADPH + H+ -> 4-methyl-3-hydroxy-hexanoyl-ACP + NADP in the cytosol_0. 4-methyl-3-oxo-hexanoyl-ACP:NADP+ oxidoreductase (EC 1.1.1.0), encoded by unknown gene.
- 4-methyl-3-hydroxy-hexanoyl-ACP -> H2O + 4-methyl-trans-hex-2-enoyl-ACP in the cytosol_0. 4-methyl-3-hydroxy-hexanoyl-ACP hydro-lyase (EC 4.2.1.0), encoded by unknown gene.
- 4-methyl-trans-hex-2-enoyl-ACP + NADPH + H+ -> NADP + 4-methyl-hexanoyl-ACP in the cytosol_0. 4-methyl-trans-hex-2-enoyl-ACP:NADP+ oxidoreductase (A-specific) (EC 1.3.1.0), encoded by unknown gene.
- H+ + NADPH + 9-methyl-3-oxo-decanoyl-ACP -> 9-methyl-3-hydroxy-decanoyl-ACP + NADP in the cytosol_0. 9-methyl-3-oxo-decanoyl-ACP:NADP+ oxidoreductase (EC 1.1.1.0), encoded by unknown gene.
- 9-methyl-3-hydroxy-decanoyl-ACP -> 9-methyl-trans-dec-2-enoyl-ACP + H2O in the cytosol_0. 9-methyl-3-hydroxy-decanoyl-ACP hydro-lyase (EC 4.2.1.0), encoded by unknown gene.
- NADH + H+ + 9-methyl-trans-dec-2-enoyl-ACP -> NAD + 9-methyl-decanoyl-ACP in the cytosol_0. 9-methyl-trans-dec-2-enoyl-ACP:NAD+ oxidoreductase (A-specific) (EC 1.3.1.0), encoded by unknown gene.
- CO2 + H+ + 2dmmq7 + PPi + NADH -> 1-4-Dihydroxy-2-naphthoate + all-trans-Heptaprenyl diphosphate + NAD in the cytosol_0. 1 4 dihydroxy 2 naphthoate octaprenyltransferase, encoded by unknown gene.
- CoA + 1-4-Dihydroxy-2-naphthoate -> Succinylbenzoyl-CoA in the cytosol_0. O-Succinylbenzoyl-CoA 1,4-dihydroxy-2-naphthoate-lyase (EC 4.1.3.36), encoded by unknown gene.
- all-trans-Heptaprenyl diphosphate + Isopentenyldiphosphate -> Farnesylfarnesylgeraniol + PPi + H+ in the cytosol_0. rxn12008 (EC 2.5.1.-), encoded by unknown gene.
- Menaquinone 7 + H+ + S-Adenosyl-homocysteine -> 2dmmq7 + S-Adenosyl-L-methionine in the cytosol_0. S-adenosylmethione:2-demthylmenaquinone methyltransferase (menaquinone 7), encoded by unknown gene.
- S-Adenosyl-L-methionine + 2-Demethylmenaquinone 8 -> Menaquinone 8 + S-Adenosyl-homocysteine + H+ in the cytosol_0. S-adenosylmethione:2-demethylmenaquinone methyltransferase, encoded by unknown gene.
- Cobalt-precorrin 6 + H+ + S-Adenosyl-homocysteine + Acetaldehyde -> S-Adenosyl-L-methionine + H2O + Cobalt-precorrin 5 in the cytosol_0. precorrin-5 C1-methyltransferase (EC 2.1.1.-), encoded by unknown gene.
- CO2 + H+ + 2 S-Adenosyl-homocysteine + Cobalt-precorrin 8 -> Cobalt-precorrin 6B + 2 S-Adenosyl-L-methionine in the cytosol_0. precorrin-6Y C5,15-methyltransferase (decarboxylating) (EC 2.1.1.132), encoded by unknown gene.
- Cobalt-precorrin 3 + S-Adenosyl-homocysteine -> S-Adenosyl-L-methionine + Cobalt-precorrin 2 + 2 H+ in the cytosol_0. Cobalt precorrin 2 C20 methyltransferase (EC 2.1.1.151), encoded by unknown gene.